Porphyrin and chlorophyll metabolism in Shewanella woodyi ATCC 51908
Subsystem of KBase model GCF_000019525.1, a genome-scale metabolic model of Shewanella woodyi ATCC 51908. It holds 26 reactions and 21 genes.
The model file names no subsystems; reactions are grouped by the subsystem or pathway that their identifiers have in BiGG, VMH, KEGG or MetaCyc, so a group may be only a fragment of its pathway.

1. Uroporphyrinogen I carboxy-lyase, EC 4.1.1.37
   4 H+ + UroporphyrinogenI <-> 4 CO2 + CoproporphyrinogenI  (cytosol)
   Genes: SWOO_RS01480

2. 5-aminolevulinate hydro-lyase (adding 5-aminolevulinate and cyclizing; porphobilinogen-forming), EC 4.2.1.24
   2 5-Aminolevulinate -> 2 H2O + H+ + Porphobilinogen  (cytosol)
   Genes: SWOO_RS02685

3. porphobilinogen:(4-[2-carboxyethyl]-3-[carboxymethyl]pyrrol-2-yl)methyltransferase (hydrolysing), EC 2.5.1.61, 4.3.1.8
   H2O + 4 Porphobilinogen -> 4 NH3 + Hydroxymethylbilane  (cytosol)
   Genes: SWOO_RS02510

4. Hydroxymethylbilane hydro-lyase(cyclizing), EC 4.2.1.75
   Hydroxymethylbilane <-> H2O + UroporphyrinogenIII  (cytosol)
   Genes: SWOO_RS02505

5. Uroporphyrinogen-III carboxy-lyase, EC 4.1.1.37
   4 H+ + UroporphyrinogenIII <-> 4 CO2 + CoproporphyrinogenIII  (cytosol)
   Genes: SWOO_RS01480

6. coproporphyrinogen-III:S-adenosyl-L-methionine oxidoreductase(decarboxylating), EC 1.3.98.3, 1.3.99.22
   2 S-Adenosyl-L-methionine + CoproporphyrinogenIII <-> 2 CO2 + 2 L-Methionine + ProtoporphyrinogenIX + 2 5'-Deoxyadenosine  (cytosol)
   Genes: SWOO_RS00280

7. Coproporphyrinogen:oxygen oxidoreductase(decarboxylating), EC 1.3.3.3
   O2 + 2 H+ + CoproporphyrinogenIII <-> 2 H2O + 2 CO2 + ProtoporphyrinogenIX  (cytosol)
   Genes: SWOO_RS00220

8. (S)-4-Amino-5-oxopentanoate 4,5-aminomutase, EC 5.4.3.8
   5-Aminolevulinate <-> L-Glutamate1-semialdehyde  (cytosol)
   Genes: SWOO_RS05960

9. L-glutamate-semialdehyde: NADP+ oxidoreductase(L-glutamyl-tRNA(Glu)-forming), EC 1.2.1.70
   NADPH + H+ + L-Glutamyl-tRNA-Glu <-> NADP + L-Glutamate1-semialdehyde + tRNA-Glu  (cytosol)
   Genes: SWOO_RS18930

10. L-Glutamate:tRNA(Glu) ligase (AMP-forming), EC 6.1.1.17, 6.1.1.24
   ATP + L-Glutamate + tRNA-Glu -> PPi + AMP + H+ + L-Glutamyl-tRNA-Glu  (cytosol)
   Genes: SWOO_RS08825

11. cob(II)yrinic acid-a,c-diamide:FMN oxidoreductase, EC 1.16.8.1
   FMNH2 + 2 Cob(II)yrinate diamide <-> FMN + 3 H+ + 2 Cob(I)yrinate diamide  (cytosol)
   Genes: SWOO_RS09560

12. ATP:cob(I)yrinic acid-a,c-diamide Cobeta-adenosyltransferase, EC 2.5.1.17
   ATP + H+ + Cob(I)yrinate diamide <-> Triphosphate + Adenosyl cobyrinate diamide  (cytosol)
   Genes: SWOO_RS20930

13. ATP:cobinamide Cobeta-adenosyltransferase, EC 2.5.1.17
   ATP + H+ + Cobinamide <-> Triphosphate + Adenosyl cobinamide  (cytosol)
   Genes: SWOO_RS20930

14. Adenosyl cobinamide kinase, EC 2.7.1.156
   ATP + Adenosyl cobinamide <-> ADP + H+ + Adenosyl cobinamide phosphate  (cytosol)
   Genes: SWOO_RS20940

15. adenosylcobyric acid:(R)-1-aminopropan-2-yl phosphate ligase, EC 6.3.1.10
   ATP + (R)-1-Aminopropan-2-yl phosphate + Adenosylcobyric acid <-> ADP + Phosphate + H+ + Adenosyl cobinamide phosphate  (cytosol)
   Genes: SWOO_RS06185

16. Adenosyl cobinamide phosphate guanyltransferase, EC 2.7.7.62
   GTP + Adenosyl cobinamide phosphate <-> PPi + H+ + Adenosylcobinamide-GDP  (cytosol)
   Genes: SWOO_RS20940

17. Adenosylcobalamin 5'-phosphate synthase, EC 2.7.8.26
   alpha-Ribazole + Adenosylcobinamide-GDP <-> H+ + GMP + Calomide  (cytosol)
   Genes: SWOO_RS20945

18. rxn04413, EC 2.7.1.156
   GTP + Adenosyl cobinamide <-> GDP + H+ + Adenosyl cobinamide phosphate  (cytosol)
   Genes: SWOO_RS20940

19. adenosylcobyric acid:(R)-1-aminopropan-2-ol ligase (ADP-forming), EC 6.3.1.10
   ATP + 1-Aminopropan-2-ol + Adenosylcobyric acid <-> ADP + Phosphate + H+ + Adenosyl cobinamide  (cytosol)
   Genes: SWOO_RS06185

20. adenosylcobyric acid synthase (glutamine-hydrolysing), EC 6.3.5.10
   4 H2O + 4 ATP + 4 L-Glutamine + Adenosyl cobyrinate diamide <-> 4 ADP + 4 Phosphate + 4 L-Glutamate + 4 H+ + Adenosylcobyric acid  (cytosol)
   Genes: SWOO_RS20935

21. Nicotinate-nucleotide:dimethylbenzimidazole phospho-D-ribosyltransferase, EC 2.4.2.21
   Nicotinate ribonucleotide + Dimethylbenzimidazole <-> H+ + Niacin + alpha-Ribazole 5'-phosphate  (cytosol)
   Genes: SWOO_RS20950

22. alpha-ribazole 5-phosphate phosphatase, EC 3.1.3.73
   H2O + alpha-Ribazole 5'-phosphate -> Phosphate + alpha-Ribazole  (cytosol)
   Genes: SWOO_RS20965

23. S-Adenosyl-L-methionine:uroporphyrin-III C-methyltransferase, EC 4.99.1.4
   2 H+ + Siroheme <-> Sirohydrochlorin + Fe2+  (cytosol)
   Genes: SWOO_RS09055

24. protoheme ferro-lyase (protoporphyrin-forming), EC 4.99.1.1
   Protoporphyrin + Fe2+ <-> Heme + 2 H+  (cytosol)
   Genes: SWOO_RS06810

25. protoheme IX farnesyltransferase, EC 2.5.1.-
   H2O + Heme + Farnesyldiphosphate <-> PPi + H+ + hemeO  (cytosol)
   Genes: SWOO_RS00880 and SWOO_RS02210

26. S-Adenosyl-L-methionine:uroporphyrin-III C-methyltransferase, EC 1.3.1.76
   NAD + Precorrin 2 -> NADH + 2 H+ + Sirohydrochlorin  (cytosol)